Linoleate metabolism in Homo sapiens
Subsystem of blankName (saracardoso/Metabolic_Models), a genome-scale metabolic model of Homo sapiens. It holds 29 reactions and 61 genes.

- linoleate + O2 => 11-HpODE in the cytosol. MAR02439 (EC 1.13.11.45), no gene assigned. PMID 11686005.
- linoleate + O2 => 13(S)-HPODE in the cytosol. MAR02440 (EC 1.13.11.12, 1.13.11.33), encoded by ALOX15 or ALOX15B. Closed in the default model.
- 13(S)-HPODE + H+ + NADPH => 13(S)-HODE + H2O + NADP+ in the cytosol. MAR02441 (EC 1.11.1.9), encoded by GPX7 or PRDX6 or GPX8 or GPX4 or GPX2 or GPX6 or GPX3 or GPX5 or GPX1.
- 13(S)-HPODE + H2O => 4-hydroperoxy-2-nonenal + nonanoic acid in the cytosol. MAR02442, no gene assigned. PMID 11408659, 11686005. Closed in the default model.
- 4-hydroperoxy-2-nonenal => 4-oxo-2-nonenal + H2O in the cytosol. MAR02453, no gene assigned. PMID 11408659, 11686005. Closed in the default model.
- 13(S)-HPODE + ferricytochrome C + H+ <=> 13-oxy-radical-octadecadienoate + ferrocytochrome C + H2O in the cytosol. MAR02443, no gene assigned.
- 12,13-epoxylinoleic acid-radical <=> 13-oxy-radical-octadecadienoate in the cytosol. MAR02445, no gene assigned. PMID 11742529.
- 12,13-epoxy-9-alkoxy-(10E)-octadecenoate + ferricytochrome C + H2O <=> 12,13-epoxy-9-hydroperoxy-(10E)-octadecenoate + ferrocytochrome C + H+ in the cytosol. MAR02447, no gene assigned.
- 12,13-epoxy-9-hydroperoxy-(10E)-octadecenoate + monodehydroascorbate <=> 12,13-epoxylinoleic acid-radical + ascorbate + O2 in the cytosol. MAR02446, no gene assigned. PMID 11742529.
- H+ + linoleate + NADPH + O2 => 9(10)-EpOME + H2O + NADP+ in the cytosol. MAR02455 (EC 1.14.14.1), encoded by CYP3A43 or CYP2D6 or CYP3A5 or CYP2C18 or CYP2E1 or CYP2J2 or CYP19A1 or CYP1B1 or CYP2C9 or CYP2C8 or CYP1A1 or CYP1A2 or CYP4B1 or CYP2U1 or CYP3A4 or CYP3A7 or CYP2C19 or CYP2S1 or CYP4F11 or CYP4Z1 or CYP4F12 or CYP4X1 or CYP4F8 or CYP2B6 or CYP2F1 or CYP2A13 or CYP2A7 or CYP2A6. Closed in the default model.
- 9(10)-EpOME + H2O <=> 9,10-hydroxyoctadec-12(Z)-enoate in the cytosol. MAR02459 (EC 3.3.2.9, 3.3.2.10), encoded by EPHX2 or EPHX1. PMID 10933884.
- 10-hydroxy-octadec-(12Z)-enoate-9-beta-D-glucuronide + H+ + UDP <=> 9,10-hydroxyoctadec-12(Z)-enoate + UDP-glucuronate in the cytosol. MAR02463 (EC 2.4.1.17), encoded by UGT2B10 or UGT2A3 or UGT2B28 or UGT3A1 or UGT2B4 or UGT1A6 or UGT3A2 or UGT2B7 or UGT2A1 or UGT2B15 or UGT2B17 or UGT2B11 or UGT1A5 or UGT1A9 or UGT1A1 or UGT1A8 or UGT1A10 or UGT1A3 or UGT1A7 or UGT1A4. PMID 10933884.
- 12,13-hydroxyoctadec-9(z)-enoate + UDP-glucuronate <=> 12-hydroxy-13-O-D-glucuronoside-octadec-(9Z)-enoate + H+ + UDP in the cytosol. MAR02467 (EC 2.4.1.17), encoded by UGT2B10 or UGT2A3 or UGT2B28 or UGT3A1 or UGT2B4 or UGT1A6 or UGT3A2 or UGT2B7 or UGT2A1 or UGT2B15 or UGT2B17 or UGT2B11 or UGT1A5 or UGT1A9 or UGT1A1 or UGT1A8 or UGT1A10 or UGT1A3 or UGT1A7 or UGT1A4. PMID 10933884.
- 12,13-hydroxyoctadec-9(z)-enoate + UDP-glucuronate <=> 12-O-D-glucuronoside-13-hydroxyoctadec-(9Z)-enoate + H+ + UDP in the cytosol. MAR02469 (EC 2.4.1.17), encoded by UGT2B10 or UGT2A3 or UGT2B28 or UGT3A1 or UGT2B4 or UGT1A6 or UGT3A2 or UGT2B7 or UGT2A1 or UGT2B15 or UGT2B17 or UGT2B11 or UGT1A5 or UGT1A9 or UGT1A1 or UGT1A8 or UGT1A10 or UGT1A3 or UGT1A7 or UGT1A4. PMID 10933884.
- H+ + linoleate + NADPH + O2 => 9(10)-EpOME + H2O + NADP+ in the endoplasmic reticulum. MAR02456 (EC 1.14.14.1), encoded by CYP3A43 or CYP2D6 or CYP3A5 or CYP2C18 or CYP2E1 or CYP2J2 or CYP19A1 or CYP1B1 or CYP2C9 or CYP2C8 or CYP1A1 or CYP1A2 or CYP4B1 or CYP2U1 or CYP3A4 or CYP3A7 or CYP2C19 or CYP2S1 or CYP4F11 or CYP4Z1 or CYP4F12 or CYP4X1 or CYP4F8 or CYP2B6 or CYP2F1 or CYP2A13 or CYP2A7 or CYP2A6.
- 9(10)-EpOME + H2O <=> 9,10-hydroxyoctadec-12(Z)-enoate in the endoplasmic reticulum. MAR02460 (EC 3.3.2.9, 3.3.2.10), encoded by EPHX2 or EPHX1. PMID 10933884.
- 9,10-hydroxyoctadec-12(Z)-enoate + UDP-glucuronate => 10-hydroxy-octadec-(12Z)-enoate-9-beta-D-glucuronide + H+ + UDP in the endoplasmic reticulum. MAR02464 (EC 2.4.1.17), encoded by UGT2B10 or UGT2A3 or UGT2B28 or UGT3A1 or UGT2B4 or UGT1A6 or UGT3A2 or UGT2B7 or UGT2A1 or UGT2B15 or UGT2B17 or UGT2B11 or UGT1A5 or UGT1A9 or UGT1A1 or UGT1A8 or UGT1A10 or UGT1A3 or UGT1A7 or UGT1A4. PMID 10933884.
- H+ + linoleate + NADPH + O2 => 12(13)-EpOME + H2O + NADP+ in the cytosol. MAR02457 (EC 1.14.14.1), encoded by CYP3A43 or CYP2D6 or CYP3A5 or CYP2C18 or CYP2E1 or CYP2J2 or CYP19A1 or CYP1B1 or CYP2C9 or CYP2C8 or CYP1A1 or CYP1A2 or CYP4B1 or CYP2U1 or CYP3A4 or CYP3A7 or CYP2C19 or CYP2S1 or CYP4F11 or CYP4Z1 or CYP4F12 or CYP4X1 or CYP4F8 or CYP2B6 or CYP2F1 or CYP2A13 or CYP2A7 or CYP2A6. Closed in the default model.
- 12(13)-EpOME + H2O <=> 12,13-hydroxyoctadec-9(z)-enoate in the cytosol. MAR02465 (EC 3.3.2.9, 3.3.2.10), encoded by EPHX2 or EPHX1. PMID 10933884.
- H+ + linoleate + NADPH + O2 => 12(13)-EpOME + H2O + NADP+ in the endoplasmic reticulum. MAR02458 (EC 1.14.14.1), encoded by CYP3A43 or CYP2D6 or CYP3A5 or CYP2C18 or CYP2E1 or CYP2J2 or CYP19A1 or CYP1B1 or CYP2C9 or CYP2C8 or CYP1A1 or CYP1A2 or CYP4B1 or CYP2U1 or CYP3A4 or CYP3A7 or CYP2C19 or CYP2S1 or CYP4F11 or CYP4Z1 or CYP4F12 or CYP4X1 or CYP4F8 or CYP2B6 or CYP2F1 or CYP2A13 or CYP2A7 or CYP2A6.
- 12(13)-EpOME + H2O <=> 12,13-hydroxyoctadec-9(z)-enoate in the endoplasmic reticulum. MAR02466 (EC 3.3.2.9, 3.3.2.10), encoded by EPHX2 or EPHX1. PMID 10933884.
- 12,13-hydroxyoctadec-9(z)-enoate + UDP-glucuronate => 12-hydroxy-13-O-D-glucuronoside-octadec-(9Z)-enoate + H+ + UDP in the endoplasmic reticulum. MAR02468 (EC 2.4.1.17), encoded by UGT2B10 or UGT2A3 or UGT2B28 or UGT3A1 or UGT2B4 or UGT1A6 or UGT3A2 or UGT2B7 or UGT2A1 or UGT2B15 or UGT2B17 or UGT2B11 or UGT1A5 or UGT1A9 or UGT1A1 or UGT1A8 or UGT1A10 or UGT1A3 or UGT1A7 or UGT1A4. PMID 10933884.
- 12,13-hydroxyoctadec-9(z)-enoate + UDP-glucuronate => 12-O-D-glucuronoside-13-hydroxyoctadec-(9Z)-enoate + H+ + UDP in the endoplasmic reticulum. MAR02470 (EC 2.4.1.17), encoded by UGT2B10 or UGT2A3 or UGT2B28 or UGT3A1 or UGT2B4 or UGT1A6 or UGT3A2 or UGT2B7 or UGT2A1 or UGT2B15 or UGT2B17 or UGT2B11 or UGT1A5 or UGT1A9 or UGT1A1 or UGT1A8 or UGT1A10 or UGT1A3 or UGT1A7 or UGT1A4. PMID 10933884.
- 12,13-epoxy-9-alkoxy-(10E)-octadecenoate + H2O => 9,10-12,13-diepoxy-octadecanoate + hydroxide in the cytosol. MAR02449, no gene assigned. PMID 11686005, 11408659.
- 9,10-12,13-diepoxy-octadecanoate + O2 => 1-hydroperoxy-8-carboxyoctyl-3,4-epoxynon-(2E)-enyl-ether in the cytosol. MAR02450, no gene assigned. PMID 11686005, 11408659.
- 1-hydroperoxy-8-carboxyoctyl-3,4-epoxynon-(2E)-enyl-ether => 4-oxo-2-nonenal + azelaic acid + 3 H+ in the cytosol. MAR02451, no gene assigned. PMID 11686005, 11408659. Closed in the default model.
- 1-hydroperoxy-8-carboxyoctyl-3,4-epoxynon-(2E)-enyl-ether <=> 3,4-epoxynonanal + azelaic acid + H+ in the cytosol. MAR02452, no gene assigned. PMID 11686005, 11408659.
- 3,4-epoxynonanal <=> 4-hydroxy-2-nonenal in the cytosol. MAR02454, no gene assigned. PMID 11686005, 11408659.
- 9,10-12,13-diepoxy-octadecanoate => 12,13-epoxy-9-alkoxy-(10E)-octadecenoate + H+ in the cytosol. RE3410C (EC 4.2.1.17), no gene assigned. PMID 11408659, 11686005. Closed in the default model.